One subsystem of The Consensus Genome-Scale Metabolic Model of Yeast (nsdeshmukh306-ai/cncm-i745-digital-twin), a genome-scale metabolic model of Saccharomyces cerevisiae S288C: 8 reactions.

- 1-phosphatidyl-1D-myo-inositol 3,5-bisphosphate (1-16:0, 2-16:1) [vacuolar membrane] <-> 1-phosphatidyl-1D-myo-inositol 3,5-bisphosphate (1-16:0, 2-16:1) [cell envelope]. 1-phosphatidyl-1D-myo-inositol 3,5-bisphosphate (1-16:0, 2-16:1) transport, vacuolar membrane-cell envelope, no gene assigned.
- 1-phosphatidyl-1D-myo-inositol 3,5-bisphosphate (1-16:1, 2-16:1) [vacuolar membrane] <-> 1-phosphatidyl-1D-myo-inositol 3,5-bisphosphate (1-16:1, 2-16:1) [cell envelope]. 1-phosphatidyl-1D-myo-inositol 3,5-bisphosphate (1-16:1, 2-16:1) transport, vacuolar membrane-cell envelope, no gene assigned.
- 1-phosphatidyl-1D-myo-inositol 3,5-bisphosphate (1-18:0, 2-16:1) [vacuolar membrane] <-> 1-phosphatidyl-1D-myo-inositol 3,5-bisphosphate (1-18:0, 2-16:1) [cell envelope]. 1-phosphatidyl-1D-myo-inositol 3,5-bisphosphate (1-18:0, 2-16:1) transport, vacuolar membrane-cell envelope, no gene assigned.
- 1-phosphatidyl-1D-myo-inositol 3,5-bisphosphate (1-18:1, 2-16:1) [vacuolar membrane] <-> 1-phosphatidyl-1D-myo-inositol 3,5-bisphosphate (1-18:1, 2-16:1) [cell envelope]. 1-phosphatidyl-1D-myo-inositol 3,5-bisphosphate (1-18:1, 2-16:1) transport, vacuolar membrane-cell envelope, no gene assigned.
- 1-phosphatidyl-1D-myo-inositol 3,5-bisphosphate (1-16:0, 2-18:1) [vacuolar membrane] <-> 1-phosphatidyl-1D-myo-inositol 3,5-bisphosphate (1-16:0, 2-18:1) [cell envelope]. 1-phosphatidyl-1D-myo-inositol 3,5-bisphosphate (1-16:0, 2-18:1) transport, vacuolar membrane-cell envelope, no gene assigned.
- 1-phosphatidyl-1D-myo-inositol 3,5-bisphosphate (1-16:1, 2-18:1) [vacuolar membrane] <-> 1-phosphatidyl-1D-myo-inositol 3,5-bisphosphate (1-16:1, 2-18:1) [cell envelope]. 1-phosphatidyl-1D-myo-inositol 3,5-bisphosphate (1-16:1, 2-18:1) transport, vacuolar membrane-cell envelope, no gene assigned.
- 1-phosphatidyl-1D-myo-inositol 3,5-bisphosphate (1-18:0, 2-18:1) [vacuolar membrane] <-> 1-phosphatidyl-1D-myo-inositol 3,5-bisphosphate (1-18:0, 2-18:1) [cell envelope]. 1-phosphatidyl-1D-myo-inositol 3,5-bisphosphate (1-18:0, 2-18:1) transport, vacuolar membrane-cell envelope, no gene assigned.
- 1-phosphatidyl-1D-myo-inositol 3,5-bisphosphate (1-18:1, 2-18:1) [vacuolar membrane] <-> 1-phosphatidyl-1D-myo-inositol 3,5-bisphosphate (1-18:1, 2-18:1) [cell envelope]. 1-phosphatidyl-1D-myo-inositol 3,5-bisphosphate (1-18:1, 2-18:1) transport, vacuolar membrane-cell envelope, no gene assigned.

Subsystem: Transport [vm, ce]